# Cardiolipin Biosynthesis CL(i-12:0/14:0/a-17:0/25:0) (SMP0675922)

Organism: Rattus norvegicus
Category: Metabolite Pathway / Metabolic
Propagated by homology from SMP0231100

## Description
Cardiolipin (CL) is an important component of the inner mitochondrial membrane where it constitutes about 20% of the total lipid composition. It is essential for the optimal function of numerous enzymes that are involved in mitochondrial energy metabolism (Wikipedia). Cardiolipin biosynthesis occurs mainly in the mitochondria, but there also exists an alternative synthesis route for CDP-diacylglycerol that takes place in the endoplasmic reticulum. This second route may supplement this pathway. All membrane-localized enzymes are coloured dark green in the image. First, dihydroxyacetone phosphate (or glycerone phosphate) from glycolysis is used by the cytosolic enzyme glycerol-3-phosphate dehydrogenase [NAD(+)] to synthesize sn-glycerol 3-phosphate. Second, the mitochondrial outer membrane enzyme glycerol-3-phosphate acyltransferase esterifies an acyl-group to the sn-1 position of sn-glycerol 3-phosphate to form 1-acyl-sn-glycerol 3-phosphate (lysophosphatidic acid or LPA). Third, the enzyme 1-acyl-sn-glycerol-3-phosphate acyltransferase converts LPA into phosphatidic acid (PA or 1,2-diacyl-sn-glycerol 3-phosphate) by esterifying an acyl-group to the sn-2 position of the glycerol backbone. PA is then transferred to the inner mitochondrial membrane to continue cardiolipin synthesis. Fourth, magnesium-dependent phosphatidate cytidylyltransferase catalyzes the conversion of PA into CDP-diacylglycerol. Fifth, CDP-diacylglycerol--glycerol-3-phosphate 3-phosphatidyltransferase synthesizes phosphatidylglycerophosphate (PGP). Sixth, phosphatidylglycerophosphatase and protein-tyrosine phosphatase dephosphorylates PGP to form phosphatidylglycerol (PG). Last, cardiolipin synthase catalyzes the synthesis of cardiolipin by transferring a phosphatidyl group from a second CDP-diacylglycerol to PG. It requires a divalent metal cation cofactor.

## References
PMID 15057822, PMID 22673903, PMID 15489334, PMID 15632090